Membrane Lipid Metabolism in an organism or community that the file does not name
Subsystem of SRR9205717.asm1 (Gibbons-Lab/2021_microbiome_course_data), a genome-scale metabolic model of an organism or community that the file does not name. It holds 29 reactions and 14 genes.
The model file names no subsystems; reactions are grouped by the subsystem or pathway that their identifiers have in BiGG, VMH, KEGG or MetaCyc, so a group may be only a fragment of its pathway.

1. Acetyl-CoA C-acetyltransferase, EC 2.3.1.9
   2 Acetyl-CoA ⇌ Acetoacetyl-CoA + CoA  (cytosol)
   Rhea 21036, 21037; KEGG R00238; MetaNetX MNXR95194

2. Acetyl-CoA carboxylase, EC 6.4.1.2
   Acetyl-CoA + ATP + Bicarbonate → ADP + H+ + Malonyl CoA + Phosphate  (cytosol)
   Genes: k141_131_8 or k141_61_104 or k141_61_105 or k141_98_320 or (k141_130_21 and k141_131_8) or (k141_130_21 and k141_61_104) or (k141_130_40 and k141_131_8) or (k141_131_6 and k141_131_8) or (k141_131_8 and k141_61_103) or (k141_130_40 and k141_131_6 and k141_131_8)
   Rhea 11308, 11309; KEGG R00742; MetaNetX MNXR95219

3. Malonyl-CoA-ACP transacylase, EC 2.3.1.-, 2.3.1.0, 2.3.1.39, 2.3.1.85, 2.3.1.86
   Acyl carrier protein + Malonyl CoA ⇌ CoA + Malonyl-[acyl-carrier protein]  (cytosol)
   Genes: k141_113_148 or (k141_113_148 and k141_65_11)
   KEGG R01626; MetaNetX MNXR101421

4. Acyl-CoA dehydrogenase (hexanoyl-CoA), EC 1.3.99.3
   FAD + Hexanoyl-CoA (n-C6:0CoA) ⇌ FADH2 + Trans-Hex-2-enoyl-CoA  (cytosol)
   Genes: k141_12_24
   MetaNetX MNXR95303

5. 3-hydroxyacyl-CoA dehydratase (3-hydroxyhexanoyl-CoA), EC 4.2.1.17, 4.2.1.74
   (S)-3-Hydroxyhexanoyl-CoA ⇌ H2O + Trans-Hex-2-enoyl-CoA  (cytosol)
   Genes: k141_104_39
   Rhea 30547, 30548; KEGG R04749; MetaNetX MNXR97886

6. Acyl-CoA dehydrogenase (octanoyl-CoA), EC 1.3.3.6, 1.3.8.7, 1.3.8.8, 1.3.99.-, 1.3.99.3
   FAD + Octanoyl-CoA (n-C8:0CoA) ⇌ FADH2 + Trans-Oct-2-enoyl-CoA  (cytosol)
   Genes: k141_12_24
   Rhea 30943, 30944; KEGG R03777; MetaNetX MNXR95304

7. 3-hydroxyacyl-CoA dehydratase (3-hydroxyoctanoyl-CoA), EC 4.2.1.17, 4.2.1.74
   (S)-3-Hydroxyoctanoyl-CoA ⇌ H2O + Trans-Oct-2-enoyl-CoA  (cytosol)
   Genes: k141_104_39
   Rhea 31199, 31200; KEGG R04746; MetaNetX MNXR97888

8. Acyl-CoA dehydrogenase (decanoyl-CoA), EC 1.3.99.3
   Decanoyl-CoA (n-C10:0CoA) + FAD ⇌ Trans-Dec-2-enoyl-CoA + FADH2  (cytosol)
   Genes: k141_12_24
   MetaNetX MNXR95298

9. 3-hydroxyacyl-CoA dehydratase (3-hydroxydecanoyl-CoA), EC 4.2.1.17, 4.2.1.74
   (S)-3-Hydroxydecanoyl-CoA ⇌ Trans-Dec-2-enoyl-CoA + H2O  (cytosol)
   Genes: k141_104_39
   Rhea 31191, 31192; KEGG R04744; MetaNetX MNXR97889

10. Acyl-CoA dehydrogenase (dodecanoyl-CoA), EC 1.3.3.6, 1.3.8.7, 1.3.8.8, 1.3.99.-, 1.3.99.3
   Dodecanoyl-CoA (n-C12:0CoA) + FAD ⇌ Trans-Dodec-2-enoyl-CoA + FADH2  (cytosol)
   Genes: k141_12_24
   Rhea 31039, 31040; KEGG R03857; MetaNetX MNXR95299

11. 3-hydroxyacyl-CoA dehydratase (3-hydroxydodecanoyl-CoA), EC 4.2.1.17, 4.2.1.74
   (S)-3-Hydroxydodecanoyl-CoA ⇌ Trans-Dodec-2-enoyl-CoA + H2O  (cytosol)
   Genes: k141_104_39
   Rhea 31075, 31076; KEGG R04170; MetaNetX MNXR97890

12. Acyl-CoA dehydrogenase (tetradecanoyl-CoA), EC 1.3.3.6, 1.3.8.7, 1.3.8.8, 1.3.8.9, 1.3.99.-, 1.3.99.3
   FAD + Tetradecanoyl-CoA (n-C14:0CoA) ⇌ FADH2 + Trans-Tetradec-2-enoyl-CoA  (cytosol)
   Genes: k141_12_24
   Rhea 28358, 28359; KEGG R03990; MetaNetX MNXR95300

13. 3-cis-2-trans-enoyl-CoA isomerase, EC 5.3.3.8
   Tetradecenoyl-CoA (n-C14:1CoA) ⇌ Trans-Tetradec-2-enoyl-CoA  (cytosol)
   Genes: k141_104_39
   MetaNetX MNXR96940

14. 3-hydroxyacyl-CoA dehydratase (3-hydroxytetradecanoyl-CoA), EC 4.2.1.17, 4.2.1.74
   (S)-3-Hydroxytetradecanoyl-CoA ⇌ H2O + Trans-Tetradec-2-enoyl-CoA  (cytosol)
   Genes: k141_104_39
   Rhea 31171, 31172; KEGG R04740; MetaNetX MNXR97891

15. Acyl-CoA dehydrogenase (hexadecanoyl-CoA), EC 1.3.3.6, 1.3.8.7, 1.3.8.8, 1.3.8.9, 1.3.99.-, 1.3.99.3
   FAD + Palmitoyl-CoA (n-C16:0CoA) ⇌ FADH2 + Trans-Hexadec-2-enoyl-CoA  (cytosol)
   Genes: k141_12_24
   Rhea 30747, 30748; KEGG R01279; MetaNetX MNXR95301

16. 3-cis-2-trans-enoyl-CoA isomerase, EC 5.3.3.8
   Hexadecenoyl-CoA (n-C16:1CoA) ⇌ Trans-Hexadec-2-enoyl-CoA  (cytosol)
   Genes: k141_104_39
   MetaNetX MNXR96941

17. 3-hydroxyacyl-CoA dehydratase (3-hydroxyhexadecanoyl-CoA), EC 4.2.1.17, 4.2.1.74
   (S)-3-Hydroxyhexadecanoyl-CoA ⇌ H2O + Trans-Hexadec-2-enoyl-CoA  (cytosol)
   Genes: k141_104_39
   Rhea 31163, 31164; KEGG R04738; MetaNetX MNXR97892

18. Acyl-CoA dehydrogenase (octadecanoyl-CoA)
   FAD + Stearoyl-CoA (n-C18:0CoA) ⇌ FADH2 + Trans-Octadec-2-enoyl-CoA  (cytosol)
   Genes: k141_12_24
   Rhea 40843, 40844; MetaNetX MNXR95317

19. 3-cis-2-trans-enoyl-CoA isomerase, EC 5.3.3.8
   Octadecenoyl-CoA (n-C18:1CoA) ⇌ Trans-Octadec-2-enoyl-CoA  (cytosol)
   Genes: k141_104_39
   MetaNetX MNXR96942

20. 3-hydroxyacyl-CoA dehydratase (3-hydroxyoctadecanoyl-CoA), EC 4.2.1.134, 4.2.1.17
   (S)-3-Hydroxyoctadecanoyl-CoA ⇌ H2O + Trans-Octadec-2-enoyl-CoA  (cytosol)
   Genes: k141_104_39
   MetaNetX MNXR97893

21. 3-hydroxyacyl-CoA dehydratase (3-hydroxybutanoyl-CoA), EC 4.2.1.150, 4.2.1.17, 4.2.1.55
   (S)-3-Hydroxybutanoyl-CoA ⇌ Crotonoyl-CoA + H2O  (cytosol)
   Genes: k141_104_39
   Rhea 26558, 26559; KEGG R03026; MetaNetX MNXR97883

22. Acyl-CoA dehydrogenase (butanoyl-CoA)
   Crotonoyl-CoA + FADH2 → Butanoyl-CoA + FAD  (cytosol)
   Genes: k141_12_24 or k141_12_25 or k141_12_26

23. Acetyl-CoA C-acyltransferase (butanoyl-CoA) (r), EC 2.3.1.16, 2.3.1.9
   Acetyl-CoA + Butanoyl-CoA ⇌ 3-Oxohexanoyl-CoA + CoA  (cytosol)
   Rhea 31111, 31112; KEGG R01177; MetaNetX MNXR95196

24. Acyl-CoA dehydrogenase (butanoyl-CoA), EC 1.3.3.6, 1.3.8.1, 1.3.8.7, 1.3.99.-, 1.3.99.3
   Butanoyl-CoA + FAD → Crotonoyl-CoA + FADH2  (cytosol)
   Genes: k141_12_24
   Rhea 24004, 24005; KEGG R01175; MetaNetX MNXR95302

25. Acetyl-CoA C-acyltransferase (3-oxovaleryl-CoA)
   Acetyl-CoA + Propanoyl-CoA ⇌ 3-Ocopentanoyl-CoA + CoA  (cytosol)
   MetaNetX MNXR105195

26. 3-hydroxyacyl-CoA dehydrogenase (3-hydroxyacyl-CoA dehydrogenase (3-oxovaleryl-CoA))
   3-Ocopentanoyl-CoA + H+ + NADH ⇌ 3-Hydroxypentoyl-CoA + NAD+  (cytosol)
   MetaNetX MNXR100745

27. 3-hydroxyacyl-CoA dehydratase (3-hydroxypentanoyl-CoA)
   3-Hydroxypentoyl-CoA ⇌ H2O + Pent-2-enoyl-CoA  (cytosol)
   Genes: k141_104_39
   MetaNetX MNXR105198

28. 3-hydroxyacyl-CoA dehydrogenase (3-oxooctadecanoyl-CoA), peroxisomal, EC 1.1.1.35
   3-Oxooctadecanoyl-CoA + H+ + NADH ⇌ (S)-3-Hydroxyoctadecanoyl-CoA + NAD+  (cytosol)
   MetaNetX MNXR100549

29. 3-hydroxyacyl-CoA dehydrogenase (3-oxooctadecanoyl-CoA), EC 1.1.1.35
   (S)-3-Hydroxyoctadecanoyl-CoA + NAD+ → 3-Oxooctadecanoyl-CoA + H+ + NADH  (cytosol)
   Genes: k141_104_39
   MetaNetX MNXR100549

Genes: k141_131_8, k141_61_104, k141_61_105, k141_98_320, k141_130_21, k141_130_40, k141_131_6, k141_61_103, k141_12_24, k141_12_25, k141_12_26, k141_104_39, k141_113_148, k141_65_11